Pathway: Carbon fixation in photosynthetic organisms - Escherichia coli O103:H2 12009 (EHEC)
KEGG pathway eoh00710
Organism: Escherichia coli O103:H2 12009 (EHEC) (Prokaryotes > Bacteria > Enterobacteria > Escherichia)
Derived from the reference map by orthology, which does not show that the pathway is active here.
Class: Metabolism > Energy metabolism

CAM (Crassulacean acid metabolism), dark (module M00168, complete in this genome):
(1) Phosphoenolpyruvate + CO2 => Oxaloacetate. Orthophosphate + Oxaloacetate <=> H2O + Phosphoenolpyruvate + CO2 (R00345, EC 4.1.1.31). Catalysed by phosphoenolpyruvate carboxylase: ppc (ECO103_4712).
(2) Oxaloacetate => (S)-Malate. (S)-Malate + NAD+ <=> Oxaloacetate + NADH + H+ (R00342, EC 1.1.1.37). Catalysed by malate dehydrogenase: mdh (ECO103_3977).

Reductive pentose phosphate cycle (Calvin cycle) (module M00165, partly present):
(1) CO2 + D-Ribulose 1,5-bisphosphate => 3-Phospho-D-glycerate. Reaction R00024. No gene is listed for this step.
(2) 3-Phospho-D-glycerate => 3-Phospho-D-glyceroyl phosphate. ATP + 3-Phospho-D-glycerate <=> ADP + 3-Phospho-D-glyceroyl phosphate (R01512, EC 2.7.2.3). Catalysed by phosphoglycerate kinase: pgk (ECO103_3501).
(3) 3-Phospho-D-glyceroyl phosphate => D-Glyceraldehyde 3-phosphate. D-Glyceraldehyde 3-phosphate + Orthophosphate + NAD+ <=> 3-Phospho-D-glyceroyl phosphate + NADH + H+ (R01061, EC 1.2.1.12). Catalysed by glyceraldehyde 3-phosphate dehydrogenase (phosphorylating): gapC (ECO103_1548), gapA (ECO103_1965).
(4) D-Glyceraldehyde 3-phosphate <=> Glycerone phosphate (R01015, EC 5.3.1.1). Catalysed by triosephosphate isomerase (TIM): tpiA (ECO103_4609).
(5) D-Glyceraldehyde 3-phosphate + Glycerone phosphate => D-Fructose 1,6-bisphosphate. D-Fructose 1,6-bisphosphate <=> Glycerone phosphate + D-Glyceraldehyde 3-phosphate (R01068, EC 4.1.2.13). Catalysed by fructose-bisphosphate aldolase, class II: fbaA (ECO103_3500); fructose-bisphosphate aldolase, class I: fbaB (ECO103_2573).
(6) D-Fructose 1,6-bisphosphate => D-Fructose 6-phosphate. D-Fructose 1,6-bisphosphate + H2O <=> D-Fructose 6-phosphate + Orthophosphate (R00762, EC 3.1.3.11). Catalysed by fructose-1,6-bisphosphatase II: yggF (ECO103_3510), glpX (ECO103_4603); fructose-1,6-bisphosphatase I: fbp (ECO103_5028).
(7) D-Fructose 6-phosphate + D-Glyceraldehyde 3-phosphate <=> D-Erythrose 4-phosphate + D-Xylulose 5-phosphate (R01067, EC 2.2.1.1). Catalysed by transketolase: tktB (ECO103_2974), tktA (ECO103_3514).
(8) D-Erythrose 4-phosphate + Glycerone phosphate => Sedoheptulose 1,7-bisphosphate. Sedoheptulose 1,7-bisphosphate <=> Glycerone phosphate + D-Erythrose 4-phosphate (R01829, EC 4.1.2.13). Catalysed by fructose-bisphosphate aldolase, class II: fbaA; fructose-bisphosphate aldolase, class I: fbaB.
(9) From the product of step 7: D-Erythrose 4-phosphate + D-Fructose 6-phosphate => Sedoheptulose 7-phosphate + D-Glyceraldehyde 3-phosphate. Sedoheptulose 7-phosphate + D-Glyceraldehyde 3-phosphate <=> D-Erythrose 4-phosphate + D-Fructose 6-phosphate (R08575, EC 2.2.1.2). Catalysed by transaldolase: talB (ECO103_0009), talA (ECO103_2973).
(10) From the product of step 8: Sedoheptulose 1,7-bisphosphate => Sedoheptulose 7-phosphate. Reaction R01845. No gene is listed for this step.
(11) Sedoheptulose 7-phosphate + D-Glyceraldehyde 3-phosphate <=> D-Ribose 5-phosphate + D-Xylulose 5-phosphate (R01641, EC 2.2.1.1). Catalysed by transketolase: tktB, tktA.
(12) D-Ribose 5-phosphate <=> D-Ribulose 5-phosphate (R01056, EC 5.3.1.6). Catalysed by ribose 5-phosphate isomerase A: rpiA (ECO103_3489); ribose 5-phosphate isomerase B: rpiB (ECO103_4843).
(13) From the product of step 11: D-Xylulose 5-phosphate => D-Ribulose 5-phosphate. D-Ribulose 5-phosphate <=> D-Xylulose 5-phosphate (R01529, EC 5.1.3.1). Catalysed by ribulose-phosphate 3-epimerase: rpe (ECO103_4104).
(14) D-Ribulose 5-phosphate => D-Ribulose 1,5-bisphosphate. ATP + D-Ribulose 5-phosphate <=> ADP + D-Ribulose 1,5-bisphosphate (R01523, EC 2.7.1.19). Catalysed by phosphoribulokinase: prkB (ECO103_4074).

Further reactions:
* Oxaloacetate => Phosphoenolpyruvate. ATP + Oxaloacetate <=> ADP + Phosphoenolpyruvate + CO2 (R00341, EC 4.1.1.49). Catalysed by phosphoenolpyruvate carboxykinase (ATP): pck (ECO103_4121).
* (S)-Malate <=> Pyruvate + CO2. (S)-Malate + NADP+ <=> Pyruvate + CO2 + NADPH + H+ (R00216, EC 1.1.1.40). Catalysed by malate dehydrogenase (oxaloacetate-decarboxylating)(NADP+): maeB (ECO103_2972).

Compounds on the reference map, across all species:
H2O; CO2; Pyruvate; Oxaloacetate; L-Alanine; L-Aspartate; Phosphoenolpyruvate; D-Fructose 6-phosphate; Glycerone phosphate; D-Ribose 5-phosphate; D-Glyceraldehyde 3-phosphate; (S)-Malate; 3-Phospho-D-glycerate; D-Ribulose 5-phosphate; D-Xylulose 5-phosphate; 3-Phospho-D-glyceroyl phosphate; D-Erythrose 4-phosphate; D-Fructose 1,6-bisphosphate; Sedoheptulose 1,7-bisphosphate; D-Ribulose 1,5-bisphosphate; Sedoheptulose 7-phosphate

Modules complete in this genome:
* CAM (Crassulacean acid metabolism), dark (M00168)

Related pathways:
* Glycolysis / Gluconeogenesis; Phenylalanine, tyrosine and tryptophan biosynthesis; Glyoxylate and dicarboxylate metabolism; Other carbon fixation pathways
